Pathway: Fatty acid degradation - Bacillus megaterium WSH-002
KEGG pathway bmh00071
Organism: Bacillus megaterium WSH-002 (Prokaryotes > Bacteria > Bacilli > Priestia)
The steps and any description are KEGG's general ones. This genome's genes are matched to them by orthology.
Class: Metabolism > Lipid metabolism

## beta-Oxidation (module M00087, complete in this genome)
1. Palmitoyl-CoA => trans-Hexadec-2-enoyl-CoA. Palmitoyl-CoA + FAD <=> trans-Hexadec-2-enoyl-CoA + FADH2 (R01279, EC 1.3.8.7). Catalysed by acyl-CoA dehydrogenase: BMWSH_2881.
2. trans-Hexadec-2-enoyl-CoA <=> (S)-3-Hydroxyhexadecanoyl-CoA. (S)-3-Hydroxyhexadecanoyl-CoA <=> trans-Hexadec-2-enoyl-CoA + H2O (R04738, EC 4.2.1.17). Catalysed by enoyl-CoA hydratase: phaB (BMWSH_0519).
3. (S)-3-Hydroxyhexadecanoyl-CoA <=> 3-Oxopalmitoyl-CoA. (S)-3-Hydroxyhexadecanoyl-CoA + NAD+ <=> 3-Oxopalmitoyl-CoA + NADH + H+ (R04737, EC 1.1.1.35). Catalysed by 3-hydroxyacyl-CoA dehydrogenase: BMWSH_0267.
4. 3-Oxopalmitoyl-CoA <=> Tetradecanoyl-CoA + Acetyl-CoA. Tetradecanoyl-CoA + Acetyl-CoA <=> CoA + 3-Oxopalmitoyl-CoA (R03991, EC 2.3.1.16). Catalysed by acetyl-CoA acyltransferase: acaB (BMWSH_0268).
5. Tetradecanoyl-CoA => trans-Tetradec-2-enoyl-CoA. Tetradecanoyl-CoA + FAD <=> trans-Tetradec-2-enoyl-CoA + FADH2 (R03990, EC 1.3.8.7). Catalysed by acyl-CoA dehydrogenase: BMWSH_2881.
6. trans-Tetradec-2-enoyl-CoA <=> (S)-3-Hydroxytetradecanoyl-CoA. (S)-3-Hydroxytetradecanoyl-CoA <=> trans-Tetradec-2-enoyl-CoA + H2O (R04740, EC 4.2.1.17). Catalysed by enoyl-CoA hydratase: phaB.
7. (S)-3-Hydroxytetradecanoyl-CoA <=> 3-Oxotetradecanoyl-CoA. (S)-3-Hydroxytetradecanoyl-CoA + NAD+ <=> 3-Oxotetradecanoyl-CoA + NADH (R04739, EC 1.1.1.35). Catalysed by 3-hydroxyacyl-CoA dehydrogenase: BMWSH_0267.
8. 3-Oxotetradecanoyl-CoA <=> Lauroyl-CoA + Acetyl-CoA. Lauroyl-CoA + Acetyl-CoA <=> CoA + 3-Oxotetradecanoyl-CoA (R03858, EC 2.3.1.16). Catalysed by acetyl-CoA acyltransferase: acaB.
9. Lauroyl-CoA => 2-trans-Dodecenoyl-CoA. Lauroyl-CoA + FAD <=> 2-trans-Dodecenoyl-CoA + FADH2 (R03857, EC 1.3.8.7). Catalysed by acyl-CoA dehydrogenase: BMWSH_2881.
10. 2-trans-Dodecenoyl-CoA <=> (S)-3-Hydroxydodecanoyl-CoA. (S)-3-Hydroxydodecanoyl-CoA <=> 2-trans-Dodecenoyl-CoA + H2O (R04170, EC 4.2.1.17). Catalysed by enoyl-CoA hydratase: phaB.
11. (S)-3-Hydroxydodecanoyl-CoA <=> 3-Oxododecanoyl-CoA. (S)-3-Hydroxydodecanoyl-CoA + NAD+ <=> 3-Oxododecanoyl-CoA + NADH + H+ (R04741, EC 1.1.1.35). Catalysed by 3-hydroxyacyl-CoA dehydrogenase: BMWSH_0267.
12. 3-Oxododecanoyl-CoA <=> Decanoyl-CoA + Acetyl-CoA. Decanoyl-CoA + Acetyl-CoA <=> CoA + 3-Oxododecanoyl-CoA (R04742, EC 2.3.1.16). Catalysed by acetyl-CoA acyltransferase: acaB.
13. Decanoyl-CoA => trans-Dec-2-enoyl-CoA. Decanoyl-CoA + FAD <=> trans-Dec-2-enoyl-CoA + FADH2 (R04754, EC 1.3.8.7). Catalysed by acyl-CoA dehydrogenase: BMWSH_2881.
14. trans-Dec-2-enoyl-CoA <=> (S)-Hydroxydecanoyl-CoA. (S)-Hydroxydecanoyl-CoA <=> trans-Dec-2-enoyl-CoA + H2O (R04744, EC 4.2.1.17). Catalysed by enoyl-CoA hydratase: phaB.
15. (S)-Hydroxydecanoyl-CoA <=> 3-Oxodecanoyl-CoA. (S)-Hydroxydecanoyl-CoA + NAD+ <=> 3-Oxodecanoyl-CoA + NADH + H+ (R04743, EC 1.1.1.35). Catalysed by 3-hydroxyacyl-CoA dehydrogenase: BMWSH_0267.
16. 3-Oxodecanoyl-CoA <=> Octanoyl-CoA + Acetyl-CoA. Octanoyl-CoA + Acetyl-CoA <=> CoA + 3-Oxodecanoyl-CoA (R03778, EC 2.3.1.16). Catalysed by acetyl-CoA acyltransferase: acaB.
17. Octanoyl-CoA => trans-Oct-2-enoyl-CoA. Octanoyl-CoA + FAD <=> trans-Oct-2-enoyl-CoA + FADH2 (R03777, EC 1.3.8.7). Catalysed by acyl-CoA dehydrogenase: BMWSH_2881.
18. trans-Oct-2-enoyl-CoA <=> (S)-3-Hydroxyoctanoyl-CoA. (S)-3-Hydroxyoctanoyl-CoA <=> trans-Oct-2-enoyl-CoA + H2O (R04746, EC 4.2.1.17). Catalysed by enoyl-CoA hydratase: phaB.
19. (S)-3-Hydroxyoctanoyl-CoA <=> 3-Oxooctanoyl-CoA. (S)-3-Hydroxyoctanoyl-CoA + NAD+ <=> 3-Oxooctanoyl-CoA + NADH + H+ (R04745, EC 1.1.1.35). Catalysed by 3-hydroxyacyl-CoA dehydrogenase: BMWSH_0267.
20. 3-Oxooctanoyl-CoA <=> Hexanoyl-CoA + Acetyl-CoA. Hexanoyl-CoA + Acetyl-CoA <=> CoA + 3-Oxooctanoyl-CoA (R04747, EC 2.3.1.16). Catalysed by acetyl-CoA acyltransferase: acaB.
21. Hexanoyl-CoA => trans-Hex-2-enoyl-CoA. Hexanoyl-CoA + FAD <=> trans-Hex-2-enoyl-CoA + FADH2 (R04751, EC 1.3.8.7). Catalysed by acyl-CoA dehydrogenase: BMWSH_2881.
22. trans-Hex-2-enoyl-CoA <=> (S)-Hydroxyhexanoyl-CoA. Reaction R04749. No gene is listed for this step.
23. (S)-Hydroxyhexanoyl-CoA <=> 3-Oxohexanoyl-CoA. (S)-Hydroxyhexanoyl-CoA + NAD+ <=> 3-Oxohexanoyl-CoA + NADH + H+ (R04748, EC 1.1.1.35). Catalysed by 3-hydroxyacyl-CoA dehydrogenase: BMWSH_0267.
24. 3-Oxohexanoyl-CoA <=> Butanoyl-CoA + Acetyl-CoA. Acetyl-CoA + Butanoyl-CoA <=> CoA + 3-Oxohexanoyl-CoA (R01177, EC 2.3.1.16, 2.3.1.9). Catalysed by acetyl-CoA C-acetyltransferase: mmgA (BMWSH_0096), BMWSH_0825, BMWSH_2711, paaJ (BMWSH_2863); acetyl-CoA acyltransferase: acaB.
25. Butanoyl-CoA => Crotonoyl-CoA. Butanoyl-CoA + FAD <=> FADH2 + Crotonoyl-CoA (R01175, EC 1.3.8.7). Catalysed by acyl-CoA dehydrogenase: BMWSH_2881.
26. Crotonoyl-CoA <=> (S)-3-Hydroxybutanoyl-CoA. (S)-3-Hydroxybutanoyl-CoA <=> Crotonoyl-CoA + H2O (R03026, EC 4.2.1.17). Catalysed by enoyl-CoA hydratase: phaB.
27. (S)-3-Hydroxybutanoyl-CoA <=> Acetoacetyl-CoA. (S)-3-Hydroxybutanoyl-CoA + NAD+ <=> Acetoacetyl-CoA + NADH + H+ (R01975, EC 1.1.1.35). Catalysed by 3-hydroxyacyl-CoA dehydrogenase: BMWSH_0267.
28. Acetoacetyl-CoA <=> Acetyl-CoA. 2 Acetyl-CoA <=> CoA + Acetoacetyl-CoA (R00238, EC 2.3.1.16, 2.3.1.9). Catalysed by acetyl-CoA C-acetyltransferase: mmgA, BMWSH_0825, BMWSH_2711, paaJ; acetyl-CoA acyltransferase: acaB.

## Further reactions
* Hexadecanoic acid <=> Palmitoyl-CoA. ATP + Hexadecanoic acid + CoA <=> AMP + Palmitoyl-CoA + Diphosphate (R01280, EC 6.2.1.3). Catalysed by long-chain-fatty-acid---CoA ligase: BMWSH_4628, fadD3 (BMWSH_2879), BMWSH_0517, fadD (BMWSH_2713).
* Aldehyde <=> Fatty acid. Aldehyde + NAD+ + H2O <=> Fatty acid + NADH + H+ (R00631, EC 1.2.1.3). Catalysed by aldehyde dehydrogenase (NAD+): ywdH (BMWSH_3108), BMWSH_3664, dhaS (BMWSH_3238), BMWSH_1811.
* Fatty acid => alpha-Hydroxy fatty acid. [Reduced NADPH---hemoprotein reductase] + Fatty acid + Oxygen <=> alpha-Hydroxy fatty acid + [Oxidized NADPH---hemoprotein reductase] + H2O (R04121, EC 1.14.14.1). Catalysed by cytochrome P450 / NADPH-cytochrome P450 reductase: cypD (BMWSH_1945).

## Modules complete in this genome
* beta-Oxidation, acyl-CoA synthesis (M00086)
* beta-Oxidation (M00087)
